Cardiolipin Biosynthesis CL(20:3(11Z,14Z,17Z)/20:2(11Z,14Z)/16:1(9Z)/22:5(7Z,10Z,13Z,16Z,19Z)) (SMP0329813)

Organism: Mus musculus
Category: Metabolite Pathway / Metabolic

Description:
Cardiolipin (CL) is an important component of the inner mitochondrial membrane where it constitutes about 20% of the total lipid composition. It is essential for the optimal function of numerous enzymes that are involved in mitochondrial energy metabolism (Wikipedia). Cardiolipin biosynthesis occurs mainly in the mitochondria, but there also exists an alternative synthesis route for CDP-diacylglycerol that takes place in the endoplasmic reticulum. This second route may supplement this pathway. All membrane-localized enzymes are coloured dark green in the image. First, dihydroxyacetone phosphate (or glycerone phosphate) from glycolysis is used by the cytosolic enzyme glycerol-3-phosphate dehydrogenase [NAD(+)] to synthesize sn-glycerol 3-phosphate. Second, the mitochondrial outer membrane enzyme glycerol-3-phosphate acyltransferase esterifies an acyl-group to the sn-1 position of sn-glycerol 3-phosphate to form 1-acyl-sn-glycerol 3-phosphate (lysophosphatidic acid or LPA). Third, the enzyme 1-acyl-sn-glycerol-3-phosphate acyltransferase converts LPA into phosphatidic acid (PA or 1,2-diacyl-sn-glycerol 3-phosphate) by esterifying an acyl-group to the sn-2 position of the glycerol backbone. PA is then transferred to the inner mitochondrial membrane to continue cardiolipin synthesis. Fourth, magnesium-dependent phosphatidate cytidylyltransferase catalyzes the conversion of PA into CDP-diacylglycerol. Fifth, CDP-diacylglycerol--glycerol-3-phosphate 3-phosphatidyltransferase synthesizes phosphatidylglycerophosphate (PGP). Sixth, phosphatidylglycerophosphatase and protein-tyrosine phosphatase dephosphorylates PGP to form phosphatidylglycerol (PG). Last, cardiolipin synthase catalyzes the synthesis of cardiolipin by transferring a phosphatidyl group from a second CDP-diacylglycerol to PG. It requires a divalent metal cation cofactor.

Reactions among these elements:
1. Dihydroxyacetone phosphate + NADH => Glycerol 3-phosphate + NAD; enzyme: Glycerol-3-phosphate dehydrogenase [NAD(+)], cytoplasmic (Gpd1)

Proteins:
Glycerol-3-phosphate dehydrogenase [NAD(+)], cytoplasmic (Gpd1, P13707); Glycerol-3-phosphate dehydrogenase [NAD(+)], cytoplasmic (Gpd1, Q5DTS5); 1-Acyl-sn-glycerol-3-phosphate acyltransferase epsilon (Agpat5, Q9D1E8); 1-acyl-sn-glycerol-3-phosphate acyltransferase epsilon (Agpat5, Q8CGN6); Phosphatidate cytidylyltransferase 2 (Cds2, Q99L43); Phosphatidate cytidylyltransferase 2 (Cds2, Q6NSU1); CDP-diacylglycerol--glycerol-3-phosphate 3-phosphatidyltransferase, mitochondrial (Pgs1, Q8BHF7); CDP-diacylglycerol--glycerol-3-phosphate 3-phosphatidyltransferase, mitochondrial (Pgs1, Q8R4R7); Phosphatidylglycerophosphatase and protein-tyrosine phosphatase 1 (Ptpmt1, Q66GT5); Phosphatidylglycerophosphatase and protein-tyrosine phosphatase 1 (Ptpmt1, Q9D622); Glycerol-3-phosphate acyltransferase; Cardiolipin synthase

Genes in the diagram:
Gpam, Crls1

Metabolites:
CDP-DG(16:1(9Z)/22:5(7Z,10Z,13Z,16Z,19Z)); Coenzyme A; Cytidine monophosphate; Cytidine triphosphate; Dihydroxyacetone phosphate; Eicosadienoyl-CoA; Eicosatrienoyl-CoA; Glycerol 3-phosphate; Hydrogen Ion; NAD; NADH; PG(16:0/16:0); Phosphate; Pyrophosphate; Water

References:
PMID 3027100, PMID 3755721, PMID 3015943, PMID 1721057, PMID 16682971, PMID 16141072